Transport, Outer Membrane Porin in Serratia liquefaciens ATCC 27592 (part 2 of 2)
Subsystem of EMBL GEMs Serratia liquefaciens ATCC 27592, a genome-scale metabolic model of Serratia liquefaciens ATCC 27592. It holds 255 reactions and 12 genes.
The model file names no subsystems; reactions are grouped by the subsystem or pathway that their identifiers have in BiGG, VMH, KEGG or MetaCyc, so a group may be only a fragment of its pathway.

128. Glycerol-3-phosphate transport via diffusion (extracellular to periplasm) (GLYC3Ptex)
   Glycerol 3-phosphate [extracellular space] ⇌ Glycerol 3-phosphate [periplasm]
   Genes: ompC or ompC or M495_RS14385 or ompC

129. D-glycerate transport via diffusion (extracellular to periplasm) (GLYCAtex)
   (R)-Glycerate [extracellular space] ⇌ (R)-Glycerate [periplasm]
   Genes: ompC or ompC or M495_RS14385 or ompC

130. Glycolate transport via diffusion (extracellular to periplasm) (GLYCLTtex)
   Glycolate [extracellular space] ⇌ Glycolate [periplasm]
   Genes: ompC or ompC or M495_RS14385 or ompC

131. Glycerol transport via diffusion (extracellular to periplasm) (GLYCtex)
   Glycerol [extracellular space] ⇌ Glycerol [periplasm]
   Genes: M495_RS00145 or M495_RS02695 or ompC or ompC or M495_RS14385 or ompC or M495_RS00450

132. Glycine transport via diffusion (extracellular to periplasm) (GLYtex)
   Glycine [extracellular space] ⇌ Glycine [periplasm]
   Genes: ompC or ompC or M495_RS14385 or ompC

133. GMP transport via diffusion (extracellular to periplasm) (GMPtex)
   GMP [extracellular space] ⇌ GMP [periplasm]
   Genes: ompC or ompC or M495_RS14385 or ompC

134. Guanosine transport via diffusion (extracellular to periplasm) (GSNtex)
   Guanosine [extracellular space] ⇌ Guanosine [periplasm]
   Genes: ompC or ompC or M495_RS14385 or ompC

135. Glutathione transport via diffusion (extracellular to periplasm) (GTHRDtex)
   Reduced glutathione [extracellular space] ⇌ Reduced glutathione [periplasm]
   Genes: ompC or ompC or M495_RS14385 or ompC

136. GTP transport via diffusion (extracellular to periplasm) (GTPtex)
   GTP [extracellular space] ⇌ GTP [periplasm]
   Genes: ompC or ompC or M495_RS14385 or ompC

137. Hydrogen peroxide transport via diffusion (external) (H2O2tex)
   Hydrogen peroxide [extracellular space] ⇌ Hydrogen peroxide [periplasm]
   Genes: ompC or ompC or M495_RS14385 or ompC

138. H2O transport via diffusion (extracellular to periplasm) (H2Otex)
   H2O [extracellular space] ⇌ H2O [periplasm]
   Genes: M495_RS00145 or M495_RS02695 or ompC or ompC or ompA or M495_RS14385 or ompC (can also be spontaneous)

139. H2s transport via diffusion (extracellular to periplasm) (H2Stex)
   Hydrogen sulfide [extracellular space] ⇌ Hydrogen sulfide [periplasm]
   Genes: ompC or ompC or M495_RS14385 or ompC

140. Hydrogen transport via diffusion (extracellular to periplasm) (H2tex)
   H2 [extracellular space] ⇌ H2 [periplasm]
   Genes: M495_RS00145 or M495_RS02695 or ompC or ompC or M495_RS14385 or ompC

141. 3-hydroxycinnamic acid transport via diffusion (extracellular to periplasm) (HCINNMtex)
   3-hydroxycinnamic acid [extracellular space] ⇌ 3-hydroxycinnamic acid [periplasm]
   Genes: ompC or ompC or M495_RS14385 or ompC

142. Mercury (Hg+2) transport via diffusion (extracellular to periplasm) (HG2tex)
   Hg2+ [extracellular space] ⇌ Hg2+ [periplasm]
   Genes: ompC or ompC or M495_RS14385 or ompC

143. L-histidine transport via diffusion (extracellular to periplasm) (HIStex)
   L-Histidine [extracellular space] ⇌ L-Histidine [periplasm]
   Genes: ompC or ompC or M495_RS14385 or ompC

144. L-homoserine transport via diffusion (extracellular to periplasm) (HOMtex)
   L-Homoserine [extracellular space] ⇌ L-Homoserine [periplasm]
   Genes: ompC or ompC or M495_RS14385 or ompC

145. 3-(3-hydroxyphenyl)propionate transport via diffusion (extracellular to periplasm) (HPPPNtex)
   3-(3-hydroxy-phenyl)propionate [extracellular space] ⇌ 3-(3-hydroxy-phenyl)propionate [periplasm]
   Genes: ompC or ompC or M495_RS14385 or ompC

146. Proton transport via diffusion (extracellular to periplasm) (Htex)
   H+ [extracellular space] ⇌ H+ [periplasm]
   Genes: M495_RS00145 or M495_RS02695 or ompC or ompC or M495_RS14385 or ompC

147. Hexanoate transport via diffusion (extracellular to periplasm) (HXAtex)
   Hexanoate (n-C6:0) [extracellular space] ⇌ Hexanoate (n-C6:0) [periplasm]
   Genes: ompC or ompC or M495_RS14385 or ompC

148. Hypoxanthine transport via diffusion (extracellular to periplasm) (HYXNtex)
   Hypoxanthine [extracellular space] ⇌ Hypoxanthine [periplasm]
   Genes: M495_RS00145 or M495_RS02695 or ompC or ompC or M495_RS14385 or ompC

149. Citrate transport via diffusion extracellular to periplasm (ICITtex)
   Isocitrate [extracellular space] ⇌ Isocitrate [periplasm]
   Genes: mak or ompC or M495_RS14385 or ompC

150. L-idonate transport via diffusion (extracellular to periplasm) (IDONtex)
   L-Idonate [extracellular space] ⇌ L-Idonate [periplasm]
   Genes: ompC or ompC or M495_RS14385 or ompC

151. L-isoleucine transport via diffusion (extracellular to periplasm) (ILEtex)
   L-Isoleucine [extracellular space] ⇌ L-Isoleucine [periplasm]
   Genes: M495_RS00145 or M495_RS02695 or ompC or ompC or M495_RS14385 or ompC

152. IMP transport via diffusion (extracellular to periplasm) (IMPtex)
   IMP [extracellular space] ⇌ IMP [periplasm]
   Genes: ompC or ompC or M495_RS14385 or ompC

153. Indole transport via diffusion (extracellular to periplasm) (INDOLEtex)
   Indole [extracellular space] ⇌ Indole [periplasm]
   Genes: ompC or ompC or M495_RS14385 or ompC

154. Inositol transport via diffusion (extracellular to periplasm) (INSTtex)
   Myo-Inositol [extracellular space] ⇌ Myo-Inositol [periplasm]
   Genes: ompC or ompC or M495_RS14385 or ompC

155. Isethionate transport via diffusion (extracellular to periplasm) (ISETACtex)
   Isethionic acid [extracellular space] ⇌ Isethionic acid [periplasm]
   Genes: M495_RS00145 or M495_RS02695 or ompC or ompC or M495_RS14385 or ompC

156. Potassium transport via diffusion (extracellular to periplasm) (Ktex)
   Potassium [extracellular space] ⇌ Potassium [periplasm]
   Genes: M495_RS00145 or M495_RS02695 or ompC or ompC or M495_RS14385 or ompC

157. L-alanyl-D-glutamate transport via diffusion (extracellular to periplasm) (LALADGLUtex)
   L-alanine-D-glutamate [extracellular space] ⇌ L-alanine-D-glutamate [periplasm]
   Genes: ompC or ompC or M495_RS14385 or ompC

158. L-alanyl-L-glutamate transport via diffusion (extracellular to periplasm) (LALALGLUtex)
   L-alanine-L-glutamate [extracellular space] ⇌ L-alanine-L-glutamate [periplasm]
   Genes: ompC or ompC or M495_RS14385 or ompC

159. Lactose transport via diffusion (extracellular to periplasm) (LCTStex)
   Lactose [extracellular space] ⇌ Lactose [periplasm]
   Genes: ompC or ompC or M495_RS14385 or ompC

160. L-leucine transport via diffusion (extracellular to periplasm) (LEUtex)
   L-Leucine [extracellular space] ⇌ L-Leucine [periplasm]
   Genes: M495_RS00145 or M495_RS02695 or ompC or ompC or M495_RS14385 or ompC

161. Lipoate transport via diffusion (extracellular to periplasm) (LIPOtex)
   Lipoate [extracellular space] ⇌ Lipoate [periplasm]
   Genes: ompC or ompC or M495_RS14385 or ompC

162. L-lactate transport via diffusion (extracellular to periplasm) (L_LACtex)
   L-Lactate [extracellular space] ⇌ L-Lactate [periplasm]
   Genes: ompC or ompC or M495_RS14385 or ompC

163. L-lysine transport via diffusion (extracellular to periplasm) (LYStex)
   L-Lysine [extracellular space] ⇌ L-Lysine [periplasm]
   Genes: M495_RS00145 or M495_RS02695 or ompC or ompC or M495_RS14385 or ompC

164. D-Malate transport via diffusion (extracellular to periplasm) (MALDtex)
   D-Malate [extracellular space] ⇌ D-Malate [periplasm]
   Genes: ompC or ompC or M495_RS14385 or ompC

165. Malate transport via diffusion (extracellular to periplasm) (MALtex)
   L-Malate [extracellular space] ⇌ L-Malate [periplasm]
   Genes: ompC or ompC or M495_RS14385 or ompC

166. Mannose 6-phosphate transport via diffusion (extracellular to periplasm) (MAN6Ptex)
   D-Mannose 6-phosphate [extracellular space] ⇌ D-Mannose 6-phosphate [periplasm]
   Genes: ompC or ompC or M495_RS14385 or ompC

167. 2-O-alpha-mannosyl-D-glycerate transport via diffusion (extracellular to periplasm) (MANGLYCtex)
   2(alpha-D-Mannosyl)-D-glycerate [extracellular space] ⇌ 2(alpha-D-Mannosyl)-D-glycerate [periplasm]
   Genes: ompC or ompC or M495_RS14385 or ompC

168. D-mannose transport via diffusion (extracellular to periplasm) (MANtex)
   D-Mannose [extracellular space] ⇌ D-Mannose [periplasm]
   Genes: ompC or ompC or M495_RS14385 or ompC

169. Melibiose transport via diffusion (extracellular to periplasm) (MELIBtex)
   Melibiose [extracellular space] ⇌ Melibiose [periplasm]
   Genes: ompC or ompC or M495_RS14385 or ompC

170. Methanol transport via diffusion (extracellular to periplasm) (MEOHtex)
   Methanol [extracellular space] ⇌ Methanol [periplasm]
   Genes: M495_RS00145 or M495_RS02695 or ompC or ompC or M495_RS14385 or ompC

171. L-methionine S-oxide diffusion (extracellular) (METSOX1tex)
   L-Methionine Sulfoxide [extracellular space] ⇌ L-Methionine Sulfoxide [periplasm]
   Genes: ompC or ompC or M495_RS14385 or ompC

172. L-methionine R-oxide diffusion (extracellular) (METSOX2tex)
   L-methionine-R-sulfoxide [extracellular space] ⇌ L-methionine-R-sulfoxide [periplasm]
   Genes: ompC or ompC or M495_RS14385 or ompC

173. L-methionine transport via diffusion (extracellular to periplasm) (METtex)
   L-Methionine [extracellular space] ⇌ L-Methionine [periplasm]
   Genes: ompC or ompC or M495_RS14385 or ompC

174. Magnesium (Mg+2) transport via diffusion (extracellular to periplasm) (MG2tex)
   Magnesium [extracellular space] ⇌ Magnesium [periplasm]
   Genes: M495_RS00145 or M495_RS02695 or ompC or ompC or M495_RS14385 or ompC

175. Minocycline transport via diffusion (extracellular to periplasm) (MINCYCtex)
   Minocycline [extracellular space] ⇌ Minocycline [periplasm]
   Genes: ompC or ompC or M495_RS14385 or ompC

176. S-methyl-L-methionine transport via diffusion (extracellular to periplasm) (MMETtex)
   S-Methyl-L-methionine [extracellular space] ⇌ S-Methyl-L-methionine [periplasm]
   Genes: ompC or ompC or M495_RS14385 or ompC

177. Mannitol transport via diffusion (extracellular to periplasm) (MNLtex)
   D-Mannitol [extracellular space] ⇌ D-Mannitol [periplasm]
   Genes: ompC or ompC or M495_RS14385 or ompC

178. Manganese (Mn+2) transport via diffusion (extracellular to periplasm) (MNtex)
   Mn2+ [extracellular space] ⇌ Mn2+ [periplasm]
   Genes: M495_RS00145 or M495_RS02695 or ompC or ompC or M495_RS14385 or ompC

179. Molybdate transport via diffusion (extracellular to periplasm) (MOBDtex)
   Molybdate [extracellular space] ⇌ Molybdate [periplasm]
   Genes: M495_RS00145 or M495_RS02695 or ompC or ompC or M495_RS14385 or ompC

180. Methanesulfonate transport via diffusion (extracellular to periplasm) (MSO3tex)
   Methanesulfonate [extracellular space] ⇌ Methanesulfonate [periplasm]
   Genes: M495_RS00145 or M495_RS02695 or ompC or ompC or M495_RS14385 or ompC

181. Nitrious oxide transport via diffusion (extracellular to periplasm) (N2Otex)
   Nitrous oxide [extracellular space] ⇌ Nitrous oxide [periplasm]
   Genes: ompC or ompC or M495_RS14385 or ompC

182. Nicotinic acid transport via diffusion (extracellular to periplasm) (NACtex)
   Nicotinate [extracellular space] ⇌ Nicotinate [periplasm]
   Genes: ompC or ompC or M495_RS14385 or ompC

183. Sodium transport via diffusion (extracellular to periplasm) (NAtex)
   Sodium [extracellular space] ⇌ Sodium [periplasm]
   Genes: M495_RS00145 or M495_RS02695 or ompC or ompC or M495_RS14385 or ompC

184. Ammonia transport via diffusion (extracellular to periplasm) (NH4tex)
   Ammonium [extracellular space] ⇌ Ammonium [periplasm]
   Genes: M495_RS00145 or M495_RS02695 or ompC or ompC or M495_RS14385 or ompC (can also be spontaneous)

185. Nickel transport via diffusion (extracellular to periplasm) (NI2tex)
   Nickel [extracellular space] ⇌ Nickel [periplasm]
   Genes: M495_RS00145 or M495_RS02695 or ompC or ompC or M495_RS14385 or ompC

186. NMN transport via diffusion (extracellular to periplasm) (NMNtex)
   NMN [extracellular space] ⇌ NMN [periplasm]
   Genes: ompC or ompC or M495_RS14385 or ompC

187. Nitrite transport via diffusion (extracellular to periplasm) (NO2tex)
   Nitrite [extracellular space] ⇌ Nitrite [periplasm]
   Genes: M495_RS00145 or M495_RS02695 or ompC or ompC or M495_RS14385 or ompC

188. Nitrate transport via diffusion (extracellular to periplasm) (NO3tex)
   Nitrate [extracellular space] ⇌ Nitrate [periplasm]
   Genes: M495_RS00145 or M495_RS02695 or ompC or ompC or M495_RS14385 or ompC

189. Nitric oxide transport via diffusion (extracellular to periplasm) (NOtex)
   Nitric oxide [extracellular space] ⇌ Nitric oxide [periplasm]
   Genes: ompC or ompC or M495_RS14385 or ompC

190. Oxygen transport via diffusion (extracellular to periplasm) (O2tex)
   O2 [extracellular space] ⇌ O2 [periplasm]
   Genes: ompC or ompC or M495_RS14385 or ompC

191. Oxaloacetate transport via diffusion extracellular to periplasm (OAAtex), EC 5.3.2.2
   Oxaloacetate [extracellular space] ⇌ Oxaloacetate [periplasm]
   Genes: mak or ompC or M495_RS14385 or ompC

192. Octanoate transport via diffusion (extracellular to periplasm) (OCTAtex)
   Octanoate (n-C8:0) [extracellular space] ⇌ Octanoate (n-C8:0) [periplasm]
   Genes: ompC or ompC or M495_RS14385 or ompC

193. Ornithine transport via diffusion (extracellular to periplasm) (ORNtex)
   Ornithine [extracellular space] ⇌ Ornithine [periplasm]
   Genes: ompC or ompC or M495_RS14385 or ompC

194. Orotate transport via diffusion (extracellular to periplasm) (OROTtex)
   Orotate [extracellular space] ⇌ Orotate [periplasm]
   Genes: ompC or ompC or M495_RS14385 or ompC

195. Phenethylacetaldehyde transport via diffusion (extracellular to periplasm) (PACALDtex)
   Phenylacetaldehyde [extracellular space] ⇌ Phenylacetaldehyde [periplasm]
   Genes: ompC or ompC or M495_RS14385 or ompC

196. Phenethylamine transport via diffusion (extracellular to periplasm) (PEAMNtex)
   Phenethylamine [extracellular space] ⇌ Phenethylamine [periplasm]
   Genes: ompC or ompC or M495_RS14385 or ompC

197. L-phenylalanine transport via diffusion (extracellular to periplasm) (PHEtex)
   L-Phenylalanine [extracellular space] ⇌ L-Phenylalanine [periplasm]
   Genes: ompC or ompC or M495_RS14385 or ompC

198. Phosphate transport via diffusion (extracellular to periplasm) (PItex)
   Phosphate [extracellular space] ⇌ Phosphate [periplasm]
   Genes: M495_RS00145 or M495_RS02695 or ompC or ompC or M495_RS14385 or ompC

199. Pantothenate transport via diffusion (extracellular to periplasm) (PNTOtex)
   (R)-Pantothenate [extracellular space] ⇌ (R)-Pantothenate [periplasm]
   Genes: ompC or ompC or M495_RS14385 or ompC

200. Propanal transport via diffusion (extracellular to periplasm) (PPALtex)
   Propanal [extracellular space] ⇌ Propanal [periplasm]
   Genes: ompC or ompC or M495_RS14385 or ompC

201. Propionate transport via diffusion (PPAtex)
   Propionate (n-C3:0) [extracellular space] ⇌ Propionate (n-C3:0) [periplasm]
   Genes: M495_RS00145 or M495_RS02695 or ompC or ompC or M495_RS14385 or ompC

202. 3-phenylpropionate transport via diffusion (extracellular to periplasm) (PPPNtex)
   Phenylpropanoate [extracellular space] ⇌ Phenylpropanoate [periplasm]
   Genes: ompC or ompC or M495_RS14385 or ompC

203. Phosphonate transport via diffusion (extracellular to periplasm) (PPTtex)
   Phosphonate [extracellular space] ⇌ Phosphonate [periplasm]
   Genes: ompC or ompC or M495_RS14385 or ompC

204. L-Prolinylglycine transport via diffusion (extracellular to periplasm) (PROGLYtex)
   L-Prolinylglycine [extracellular space] ⇌ L-Prolinylglycine [periplasm]
   Genes: ompC or ompC or M495_RS14385 or ompC

205. L-proline transport via diffusion (extracellular to periplasm) (PROtex)
   L-Proline [extracellular space] ⇌ L-Proline [periplasm]
   Genes: ompC or ompC or M495_RS14385 or ompC

206. Putrescine transport via diffusion (extracellular to periplasm) (PTRCtex)
   Putrescine [extracellular space] ⇌ Putrescine [periplasm]
   Genes: ompC or ompC or M495_RS14385 or ompC

207. Pyruvate transport via diffusion (extracellular to periplasm) (PYRtex)
   Pyruvate [extracellular space] ⇌ Pyruvate [periplasm]
   Genes: M495_RS00145 or M495_RS02695 or ompC or ompC or M495_RS14385 or ompC

208. Quinate transport via diffusion (extracellular to periplasm) (QUIN2tex)
   Quinate [extracellular space] ⇌ Quinate [periplasm]
   Genes: ompC or ompC or M495_RS14385 or ompC

209. Ribose 5-phosphate transport via diffusion (extracellular to periplasm) (R5Ptex)
   Alpha-D-Ribose 5-phosphate [extracellular space] ⇌ Alpha-D-Ribose 5-phosphate [periplasm]
   Genes: ompC or ompC or M495_RS14385 or ompC

210. Raffinose transport transport via diffusion extracellular to periplasm (RAFFtex)
   Raffinose [extracellular space] ⇌ Raffinose [periplasm]
   Genes: mak or ompC or ompC or M495_RS10995 or M495_RS14385 or ompC

211. Ribose transport via diffusion (extracellular to periplasm) (RIBtex)
   D-Ribose [extracellular space] ⇌ D-Ribose [periplasm]
   Genes: ompC or ompC or M495_RS14385 or ompC

212. Salmochelin SX via diffusion extracellular to periplasm (SALCHSXtex)
   Salmochelin-SX [extracellular space] ⇌ Salmochelin-SX [periplasm]
   Genes: mak or ompC or M495_RS14385 or ompC

213. D-sorbitol transport via diffusion (extracellular to periplasm) (SBTtex)
   D-Sorbitol [extracellular space] ⇌ D-Sorbitol [periplasm]
   Genes: ompC or ompC or M495_RS14385 or ompC

214. L-serine transport via diffusion (extracellular to periplasm) (SERtex)
   L-Serine [extracellular space] ⇌ L-Serine [periplasm]
   Genes: ompC or ompC or M495_RS14385 or ompC

215. Shikimate transport via diffusion (extracellular to periplasm) (SKMtex)
   Shikimate [extracellular space] ⇌ Shikimate [periplasm]
   Genes: ompC or ompC or M495_RS14385 or ompC

216. Sulfite transport via diffusion (extracellular to periplasm) (SO3tex)
   Sulfite [extracellular space] ⇌ Sulfite [periplasm]
   Genes: M495_RS00145 or M495_RS02695 or ompC or ompC or M495_RS14385 or ompC

217. Sulfate transport via diffusion (extracellular to periplasm) (SO4tex)
   Sulfate [extracellular space] ⇌ Sulfate [periplasm]
   Genes: M495_RS00145 or M495_RS02695 or ompC or ompC or M495_RS14385 or ompC

218. Spermidine transport via diffusion (extracellular to periplasm) (SPMDtex)
   Spermidine [extracellular space] ⇌ Spermidine [periplasm]
   Genes: ompC or ompC or M495_RS14385 or ompC

219. Succinate transport via diffusion (extracellular to periplasm) (SUCCtex)
   Succinate [extracellular space] ⇌ Succinate [periplasm]
   Genes: ompC or ompC or M495_RS14385 or ompC

220. Sucrose transport transport via diffusion (extracellular to periplasm) (SUCRtex)
   Sucrose [extracellular space] ⇌ Sucrose [periplasm]
   Genes: ompC or ompC or M495_RS14385 or ompC or M495_RS20790

221. Sucrose transport via permease (SUCtpp)
   Sucrose [periplasm] → Sucrose [cytosol]
   Genes: M495_RS09970 or tmaR

222. Sulfoaceate transport via diffusion (extracellular to periplasm) (SULFACtex)
   Sulfoacetate [extracellular space] ⇌ Sulfoacetate [periplasm]
   Genes: M495_RS00145 or M495_RS02695 or ompC or ompC or M495_RS14385 or ompC

223. D-tartrate transport via diffusion (extracellular to periplasm) (TARTRDtex)
   D-tartrate [extracellular space] ⇌ D-tartrate [periplasm]
   Genes: ompC or ompC or M495_RS14385 or ompC

224. Tartrate transport via diffusion (extracellular to periplasm) (TARTRtex)
   L-tartrate [extracellular space] ⇌ L-tartrate [periplasm]
   Genes: ompC or ompC or M495_RS14385 or ompC

225. Taurine transport via diffusion (extracellular to periplasm) (TAURtex)
   Taurine [extracellular space] ⇌ Taurine [periplasm]
   Genes: M495_RS00145 or M495_RS02695 or ompC or ompC or M495_RS14385 or ompC

226. Thiocyanate transport via diffusion (extracellular to periplasm) (TCYNTtex)
   Thiocyanate [extracellular space] ⇌ Thiocyanate [periplasm]
   Genes: ompC or ompC or M495_RS14385 or ompC

227. Tetrathionate transport via diffusion extracellular to periplasm (TETtex)
   Tetrathionate [extracellular space] ⇌ Tetrathionate [periplasm]
   Genes: mak or ompC or M495_RS14385 or ompC

228. Thymidine transport via diffusion (extracellular to periplasm) (THMDtex)
   Thymidine [extracellular space] ⇌ Thymidine [periplasm]
   Genes: ompC or ompC or M495_RS14385 or ompC

229. Thiamine transport via diffusion (extracellular to periplasm) (THMtex)
   Thiamin [extracellular space] ⇌ Thiamin [periplasm]
   Genes: ompC or ompC or M495_RS14385 or ompC

230. L-threonine transport via diffusion (extracellular to periplasm) (THRtex)
   L-Threonine [extracellular space] ⇌ L-Threonine [periplasm]
   Genes: ompC or ompC or M495_RS14385 or ompC

231. Thymine transport via diffusion (extracellular to periplasm) (THYMtex)
   Thymine [extracellular space] ⇌ Thymine [periplasm]
   Genes: ompC or ompC or M495_RS14385 or ompC

232. Trimethylamine N-oxide transport via diffusion (extracellular to periplasm) (TMAOtex)
   Trimethylamine N-oxide [extracellular space] ⇌ Trimethylamine N-oxide [periplasm]
   Genes: ompC or ompC or M495_RS14385 or ompC

233. Trimethylamine transport via diffusion (extracellular to periplasm) (TMAtex)
   Trimethylamine [extracellular space] ⇌ Trimethylamine [periplasm]
   Genes: ompC or ompC or M495_RS14385 or ompC

234. Trehalose transport via diffusion (extracellular to periplasm) (TREtex)
   Trehalose [extracellular space] ⇌ Trehalose [periplasm]
   Genes: ompC or ompC or M495_RS14385 or ompC

235. L-tryptophan transport via diffusion (extracellular to periplasm) (TRPtex)
   L-Tryptophan [extracellular space] ⇌ L-Tryptophan [periplasm]
   Genes: ompC or ompC or M495_RS14385 or ompC

236. Thiosulfate transport via diffusion (extracellular to periplasm) (TSULtex)
   Thiosulfate [extracellular space] ⇌ Thiosulfate [periplasm]
   Genes: M495_RS00145 or M495_RS02695 or ompC or ompC or M495_RS14385 or ompC

237. Tetracycline transport via diffusion (extracellular to periplasm) (TTRCYCtex)
   Tetracycline [extracellular space] ⇌ Tetracycline [periplasm]
   Genes: ompC or ompC or M495_RS14385 or ompC

238. Tyramine transport via diffusion (extracellular to periplasm) (TYMtex)
   Tyramine [extracellular space] ⇌ Tyramine [periplasm]
   Genes: ompC or ompC or M495_RS14385 or ompC

239. Phopho-L-tyrosine transport via diffusion (extracellular to periplasm) (TYRPtex)
   Phosphotyrosine [extracellular space] ⇌ Phosphotyrosine [periplasm]
   Genes: ompC or ompC or M495_RS14385 or ompC

240. L-tyrosine transport via diffusion (extracellular to periplasm) (TYRtex)
   L-Tyrosine [extracellular space] ⇌ L-Tyrosine [periplasm]
   Genes: ompC or ompC or M495_RS14385 or ompC

241. UDP-N-acetyl-D-glucosamine transport via diffusion (extracellular to periplasm) (UACGAMtex)
   UDP-N-acetyl-D-glucosamine [extracellular space] ⇌ UDP-N-acetyl-D-glucosamine [periplasm]
   Genes: ompC or ompC or M495_RS14385 or ompC

242. UDP-N-acetyl-D-galactosamine transport via diffusion (extracellular to periplasm) (UDPACGALtex)
   UDP-N-acetyl-D-galactosamine [extracellular space] ⇌ UDP-N-acetyl-D-galactosamine [periplasm]
   Genes: ompC or ompC or M495_RS14385 or ompC

243. UDPgalactose transport via diffusion (extracellular to periplasm) (UDPGALtex)
   UDPgalactose [extracellular space] ⇌ UDPgalactose [periplasm]
   Genes: ompC or ompC or M495_RS14385 or ompC

244. UDP-D-glucuronate transport via diffusion (extracellular to periplasm) (UDPGLCURtex)
   UDP-D-glucuronate [extracellular space] ⇌ UDP-D-glucuronate [periplasm]
   Genes: ompC or ompC or M495_RS14385 or ompC

245. UDPglucose transport via diffusion (extracellular to periplasm) (UDPGtex)
   UDPglucose [extracellular space] ⇌ UDPglucose [periplasm]
   Genes: ompC or ompC or M495_RS14385 or ompC

246. UMP transport via diffusion (extracellular to periplasm) (UMPtex)
   UMP [extracellular space] ⇌ UMP [periplasm]
   Genes: ompC or ompC or M495_RS14385 or ompC

247. Uracil transport via diffusion (extracellular to periplasm) (URAtex)
   Uracil [extracellular space] ⇌ Uracil [periplasm]
   Genes: ompC or ompC or M495_RS14385 or ompC

248. Urea transport via diffusion (extracellular to periplasm) (UREAtex)
   Urea [extracellular space] ⇌ Urea [periplasm]
   Genes: ompC or ompC or M495_RS14385 or ompC

249. L-valine transport via diffusion (extracellular to periplasm) (VALtex)
   L-Valine [extracellular space] ⇌ L-Valine [periplasm]
   Genes: M495_RS00145 or M495_RS02695 or ompC or ompC or M495_RS14385 or ompC

250. Xanthine transport via diffusion (extracellular to periplasm) (XANtex)
   Xanthine [extracellular space] ⇌ Xanthine [periplasm]
   Genes: ompC or ompC or M495_RS14385 or ompC

251. XMP transport via diffusion (extracellular to periplasm) (XMPtex)
   Xanthosine 5'-phosphate [extracellular space] ⇌ Xanthosine 5'-phosphate [periplasm]
   Genes: ompC or ompC or M495_RS14385 or ompC

252. Xanthosine transport via diffusion (extracellular to periplasm) (XTSNtex)
   Xanthosine [extracellular space] ⇌ Xanthosine [periplasm]
   Genes: ompC or ompC or M495_RS14385 or ompC

253. D-xylose transport via diffusion (extracellular to periplasm) (XYLtex)
   D-Xylose [extracellular space] ⇌ D-Xylose [periplasm]
   Genes: ompC or ompC or M495_RS14385 or ompC

254. L-xylulose transport via diffusion (extracellular to periplasm) (XYLUtex)
   L-Xylulose [extracellular space] ⇌ L-Xylulose [periplasm]
   Genes: ompC or ompC or M495_RS14385 or ompC

255. Zinc (Zn+2) transport via diffusion (extracellular to periplasm) (Zn2tex)
   Zinc [extracellular space] ⇌ Zinc [periplasm]
   Genes: M495_RS00145 or M495_RS02695 or ompC or ompC or M495_RS14385 or ompC